Tetrahydrobiopterin metabolism in Escherichia coli 8 0416
Subsystem of AGORA2 Escherichia coli 8 0416, a genome-scale metabolic model of Escherichia coli 8 0416, version 2.01. It holds 3 reactions and 2 genes.

1. 6, 7-Dihydropteridine Reductase, EC 1.5.1.34
   6,7-dihydrobiopterin + proton + Nicotinamide adenine dinucleotide - reduced => Nicotinamide adenine dinucleotide + 5,6,7,8-tetrahydrobiopterin  (cytosol)
   Genes: BF06_RS22320
   MetaNetX MNXR97436

2. GTP Cyclohydrolase I, EC 3.5.4.16
   GTP + Water => 7,8-dihydroneopterin 3-triphosphate(4-) + Formate + proton  (cytosol)
   Genes: 1005463.3.2797_1.peg
   Rhea 17476; KEGG R00424; MetaNetX MNXR100453

3. NADPH:6, 7-Dihydropteridine Oxidoreductase Ec:1.5.1.34
   6,7-dihydrobiopterin + proton + Nicotinamide adenine dinucleotide phosphate - reduced => Nicotinamide adenine dinucleotide phosphate + 5,6,7,8-tetrahydrobiopterin  (cytosol)
   Genes: BF06_RS22320
   MetaNetX MNXR105334

Genes: BF06_RS22320, 1005463.3.2797_1.peg